Cardiolipin Biosynthesis CL(18:1(11Z)/20:4(5Z,8Z,11Z,14Z)/22:5(4Z,7Z,10Z,13Z,16Z)/20:4(5Z,8Z,11Z,14Z)) (SMP0070641, PW071657)

Organism: Mus musculus
Category: Metabolite Pathway / Metabolic
Propagated by homology from SMP0028745

Summary:
Cardiolipin (CL) is an important component of the inner mitochondrial membrane where it constitutes about 20% of the total lipid composition. It is essential for the optimal function of numerous enzymes that are involved in mitochondrial energy metabolism (Wikipedia). Cardiolipin biosynthesis occurs mainly in the mitochondria, but there also exists an alternative synthesis route for CDP-diacylglycerol that takes place in the endoplasmic reticulum. This second route may supplement this pathway. All membrane-localized enzymes are coloured dark green in the image. First, dihydroxyacetone phosphate (or glycerone phosphate) from glycolysis is used by the cytosolic enzyme glycerol-3-phosphate dehydrogenase [NAD(+)] to synthesize sn-glycerol 3-phosphate. Second, the mitochondrial outer membrane enzyme glycerol-3-phosphate acyltransferase esterifies an acyl-group to the sn-1 position of sn-glycerol 3-phosphate to form 1-acyl-sn-glycerol 3-phosphate (lysophosphatidic acid or LPA). Third, the enzyme 1-acyl-sn-glycerol-3-phosphate acyltransferase converts LPA into phosphatidic acid (PA or 1,2-diacyl-sn-glycerol 3-phosphate) by esterifying an acyl-group to the sn-2 position of the glycerol backbone. PA is then transferred to the inner mitochondrial membrane to continue cardiolipin synthesis. Fourth, magnesium-dependent phosphatidate cytidylyltransferase catalyzes the conversion of PA into CDP-diacylglycerol. Fifth, CDP-diacylglycerol--glycerol-3-phosphate 3-phosphatidyltransferase synthesizes phosphatidylglycerophosphate (PGP). Sixth, phosphatidylglycerophosphatase and protein-tyrosine phosphatase dephosphorylates PGP to form phosphatidylglycerol (PG). Last, cardiolipin synthase catalyzes the synthesis of cardiolipin by transferring a phosphatidyl group from a second CDP-diacylglycerol to PG. It requires a divalent metal cation cofactor.

Reactions and transport:
1. NADH + Dihydroxyacetone phosphate + Hydrogen Ion => NAD + Glycerol 3-phosphate; catalyst: Glycerol-3-phosphate dehydrogenase [NAD(+)], cytoplasmic (Gpd1)
2. Glycerol 3-phosphate + cis-Vaccenoyl-CoA => Coenzyme A + LPA(18:1(11Z)/0:0); catalyst: Glycerol-3-phosphate acyltransferase 1, mitochondrial (Gpam)
3. Arachidonyl-CoA + LPA(18:1(11Z)/0:0) => Coenzyme A + PA(18:1(11Z)/20:4(5Z,8Z,11Z,14Z)); catalyst: 1-acyl-sn-glycerol-3-phosphate acyltransferase epsilon (Agpat5)
4. Transport: PA(18:1(11Z)/20:4(5Z,8Z,11Z,14Z)) [Mitochondrial Outer Membrane] => PA(18:1(11Z)/20:4(5Z,8Z,11Z,14Z)) [Mitochondrial Inner Membrane]
5. Cytidine triphosphate + PA(18:1(11Z)/20:4(5Z,8Z,11Z,14Z)) => CDP-DG(18:1(11Z)/20:4(5Z,8Z,11Z,14Z)) + Pyrophosphate; catalyst: Phosphatidate cytidylyltransferase 2 (Cds2); EC 2.7.7.41
6. CDP-DG(18:1(11Z)/20:4(5Z,8Z,11Z,14Z)) + Glycerol 3-phosphate => Cytidine monophosphate + PGP(18:1(11Z)/20:4(5Z,8Z,11Z,14Z)); catalyst: CDP-diacylglycerol--glycerol-3-phosphate 3-phosphatidyltransferase, mitochondrial (Pgs1); EC 2.7.8.5
7. Water + PGP(18:1(11Z)/20:4(5Z,8Z,11Z,14Z)) => PG(18:1(11Z)/20:4(5Z,8Z,11Z,14Z)) + Phosphate; catalyst: Phosphatidylglycerophosphatase and protein-tyrosine phosphatase 1 (Ptpmt1)
8. PG(18:1(11Z)/20:4(5Z,8Z,11Z,14Z)) + CDP-DG(22:5(4Z,7Z,10Z,13Z,16Z)/20:4(5Z,8Z,11Z,14Z)) => Cytidine monophosphate + CL(18:1(11Z)/20:4(5Z,8Z,11Z,14Z)/22:5(4Z,7Z,10Z,13Z,16Z)/20:4(5Z,8Z,11Z,14Z)); catalyst: Cardiolipin synthase (CMP-forming) (Crls1)

Linked pathways:
Glycolysis via Dihydroxyacetone phosphate

Proteins:
Glycerol-3-phosphate acyltransferase 1, mitochondrial (Gpam, Q61586); Phosphatidylglycerophosphatase and protein-tyrosine phosphatase 1 (Ptpmt1, Q66GT5); CDP-diacylglycerol--glycerol-3-phosphate 3-phosphatidyltransferase, mitochondrial (Pgs1, Q8BHF7); Phosphatidate cytidylyltransferase 2 (Cds2, Q99L43); 1-acyl-sn-glycerol-3-phosphate acyltransferase epsilon (Agpat5, Q9D1E8); Cardiolipin synthase (CMP-forming) (Crls1, Q80ZM8); Glycerol-3-phosphate dehydrogenase [NAD(+)], cytoplasmic (Gpd1, P13707)

Metabolites:
Arachidonyl-CoA; CDP-DG(18:1(11Z)/20:4(5Z,8Z,11Z,14Z)); CDP-DG(22:5(4Z,7Z,10Z,13Z,16Z)/20:4(5Z,8Z,11Z,14Z)); CL(18:1(11Z)/20:4(5Z,8Z,11Z,14Z)/22:5(4Z,7Z,10Z,13Z,16Z)/20:4(5Z,8Z,11Z,14Z)); Coenzyme A; Cytidine monophosphate; Cytidine triphosphate; Dihydroxyacetone phosphate; Glycerol 3-phosphate; Hydrogen Ion; LPA(18:1(11Z)/0:0); NAD; NADH; PA(18:1(11Z)/20:4(5Z,8Z,11Z,14Z)); PG(18:1(11Z)/20:4(5Z,8Z,11Z,14Z)); PGP(18:1(11Z)/20:4(5Z,8Z,11Z,14Z)); Phosphate; Pyrophosphate; Water; cis-Vaccenoyl-CoA

References:
PMID 22409430